One subsystem of AAA027D23 (celawson87/reverseEcology), a genome-scale metabolic model of an organism or community that the file does not name: 3 reactions and 1 gene.
The model file names no subsystems; reactions are grouped by the subsystem or pathway that their identifiers have in BiGG, VMH, KEGG or MetaCyc, so a group may be only a fragment of its pathway.

1. Propinol adenylate:CoA ligase (AMP-forming), EC 6.2.1.1, 6.2.1.17
   CoA + Propionyladenylate => AMP + Propionyl-CoA  (cytosol)
   Genes: AAA027D23_CDS_1708

2. Propanoate:CoA ligase (ADP-forming), EC 6.2.1.13
   ATP + CoA + Propionate <=> ADP + Phosphate + Propionyl-CoA  (cytosol)
   Genes: unknown gene and AAA027D23_CDS_1708

3. Propanoate:CoA ligase (AMP-forming), EC 6.2.1.1, 6.2.1.17
   PPi + Propionyladenylate => ATP + H+ + Propionate  (cytosol)
   Genes: AAA027D23_CDS_1708

Subsystem: Propanoate metabolism